Cationic antimicrobial peptide (CAMP) resistance - Providencia stuartii BE2467
KEGG pathway psta01503
Organism: Providencia stuartii BE2467 (Prokaryotes > Bacteria > Enterobacteria > Providencia)
The steps and any description are KEGG's general ones. This genome's genes are matched to them by orthology.
Only part of this genome's gene assignments is listed here.
Class: Human Diseases > Drug resistance: antimicrobial

Interactions and regulation (reference wiring, genes placed by orthology)
- C18G peptide activates BGK56_04820 [phoQ].
- BGK56_17880 [lpxA] activates KDO2-lipid A.

Genes
- BGK56_17880: acyl-[acyl-carrier-protein]--UDP-N-acetylglucosamine O-acyltransferase [K00677; EC 2.3.1.129]
- BGK56_14840: N-acetylmuramoyl-L-alanine amidase [K01448; EC 3.5.1.28]
- amiC (BGK56_17355): N-acetylmuramoyl-L-alanine amidase [K01448; EC 3.5.1.28]
- BGK56_11900: protein disulfide isomerase [K03673; EC 1.8.4.15]
- BGK56_11870: peptidylprolyl isomerase [K03767; EC 5.2.1.8]
- BGK56_01440: 4-amino-4-deoxy-L-arabinose lipid A transferase [K07264; EC 2.4.2.43]
- BGK56_11225: 4-amino-4-deoxy-L-arabinose lipid A transferase [K07264; EC 2.4.2.43]
- BGK56_04820: sensor protein PhoQ [K07637; EC 2.7.13.3]
- BGK56_13895: two-component system sensor histidine kinase CpxA [K07640; EC 2.7.13.3]
- BGK56_01420: UDP-4-amino-4-deoxy-L-arabinose--oxoglutarate aminotransferase [K07806; EC 2.6.1.87]
- BGK56_01430: bifunctional UDP-glucuronic acid oxidase/UDP-4-amino-4-deoxy-L-arabinose formyltransferase [K10011; EC 2.1.2.13, 1.1.1.305]
- BGK56_01425: undecaprenyl-phosphate 4-deoxy-4-formamido-L-arabinose transferase [K10012; EC 2.4.2.53]
- BGK56_04240: phospholipid:lipid A palmitoyltransferase [K12973; EC 2.3.1.251]
